Carbon metabolism - Kineococcus radiotolerans
KEGG pathway kra01200
Organism: Kineococcus radiotolerans (Prokaryotes > Bacteria > Actinomycetota > Kineococcus)
Genes are placed on KEGG's reference pathway by orthology. The organism may not use every step.
Class: Pathway map

Pentose phosphate pathway (Pentose phosphate cycle) (module M00004, complete in this genome):
1. beta-D-Glucose 6-phosphate => D-Glucono-1,5-lactone 6-phosphate. beta-D-Glucose 6-phosphate + NADP+ <=> D-Glucono-1,5-lactone 6-phosphate + NADPH + H+ (R02736, EC 1.1.1.363, 1.1.1.49). Catalysed by glucose-6-phosphate 1-dehydrogenase: Krad_0133, Krad_1200, Krad_2924. Alternatively: beta-D-Glucose 6-phosphate + NAD+ <=> D-Glucono-1,5-lactone 6-phosphate + NADH + H+ (R10907, EC 1.1.1.363). Catalysed by glucose-6-phosphate 1-dehydrogenase: Krad_0133, Krad_1200, Krad_2924.
2. D-Glucono-1,5-lactone 6-phosphate => 6-Phospho-D-gluconate. D-Glucono-1,5-lactone 6-phosphate + H2O <=> 6-Phospho-D-gluconate (R02035, EC 3.1.1.31). Catalysed by 6-phosphogluconolactonase: Krad_2926; 6-phosphogluconolactonase: Krad_4229.
3. 6-Phospho-D-gluconate => D-Ribulose 5-phosphate. 6-Phospho-D-gluconate + NADP+ <=> D-Ribulose 5-phosphate + CO2 + NADPH + H+ (R01528, EC 1.1.1.44). Catalysed by 6-phosphogluconate dehydrogenase: Krad_0003, Krad_1524. Alternatively: 6-Phospho-D-gluconate + NAD+ <=> D-Ribulose 5-phosphate + CO2 + NADH + H+ (R10221, EC 1.1.1.343). Catalysed by 6-phosphogluconate dehydrogenase: Krad_0003, Krad_1524.
4. D-Ribulose 5-phosphate <=> D-Xylulose 5-phosphate (R01529, EC 5.1.3.1). Catalysed by ribulose-phosphate 3-epimerase: Krad_2980.
5. From the product of step 3: D-Ribulose 5-phosphate <=> D-Ribose 5-phosphate. D-Ribose 5-phosphate <=> D-Ribulose 5-phosphate (R01056, EC 5.3.1.6). Catalysed by ribose 5-phosphate isomerase B: Krad_1918, Krad_3522, Krad_4226.
6. D-Ribose 5-phosphate + D-Xylulose 5-phosphate <=> Sedoheptulose 7-phosphate + D-Glyceraldehyde 3-phosphate. Sedoheptulose 7-phosphate + D-Glyceraldehyde 3-phosphate <=> D-Ribose 5-phosphate + D-Xylulose 5-phosphate (R01641, EC 2.2.1.1). Catalysed by transketolase: Krad_2922.
7. Sedoheptulose 7-phosphate + D-Glyceraldehyde 3-phosphate <=> D-Erythrose 4-phosphate + D-Fructose 6-phosphate (R08575, EC 2.2.1.2). Catalysed by transaldolase: Krad_2923.
8. D-Erythrose 4-phosphate + D-Xylulose 5-phosphate <=> D-Fructose 6-phosphate + D-Glyceraldehyde 3-phosphate. D-Fructose 6-phosphate + D-Glyceraldehyde 3-phosphate <=> D-Erythrose 4-phosphate + D-Xylulose 5-phosphate (R01067, EC 2.2.1.1). Catalysed by transketolase: Krad_2922.
9. D-Fructose 6-phosphate <=> alpha-D-Glucose 6-phosphate. alpha-D-Glucose 6-phosphate <=> D-Fructose 6-phosphate (R13199, EC 5.3.1.9). Catalysed by glucose-6-phosphate isomerase: Krad_1463.
10. alpha-D-Glucose 6-phosphate <=> beta-D-Glucose 6-phosphate (R02739, EC 5.3.1.9). Catalysed by glucose-6-phosphate isomerase: Krad_1463.

Glycolysis (Embden-Meyerhof pathway), glucose => pyruvate (module M00001, complete in this genome):
1. alpha-D-Glucose => alpha-D-Glucose 6-phosphate. ATP + alpha-D-Glucose <=> ADP + alpha-D-Glucose 6-phosphate (R01786, EC 2.7.1.2). Catalysed by glucokinase: Krad_0112, Krad_1071, Krad_2160, Krad_3238, Krad_3239, Krad_3734. Alternatively: Polyphosphate + alpha-D-Glucose <=> Polyphosphate + alpha-D-Glucose 6-phosphate (R02189, EC 2.7.1.63). Catalysed by polyphosphate glucokinase: Krad_3319.
2. alpha-D-Glucose 6-phosphate <=> D-Fructose 6-phosphate. Reaction R13199 (Krad_1463), as in step 9 of module M00004.
3. D-Fructose 6-phosphate => D-Fructose 1,6-bisphosphate. ATP + D-Fructose 6-phosphate <=> ADP + D-Fructose 1,6-bisphosphate (R00756, EC 2.7.1.11). Catalysed by 6-phosphofructokinase 1: Krad_4274; ATP-dependent phosphofructokinase / diphosphate-dependent phosphofructokinase: Krad_3234.
4. D-Fructose 1,6-bisphosphate <=> Glycerone phosphate + D-Glyceraldehyde 3-phosphate (R01068, EC 4.1.2.13). Catalysed by fructose-bisphosphate aldolase, class II: Krad_2157, Krad_4124.
5. Glycerone phosphate <=> D-Glyceraldehyde 3-phosphate. D-Glyceraldehyde 3-phosphate <=> Glycerone phosphate (R01015, EC 5.3.1.1). Catalysed by triosephosphate isomerase (TIM): Krad_2929.
6. D-Glyceraldehyde 3-phosphate <=> 3-Phospho-D-glyceroyl phosphate. D-Glyceraldehyde 3-phosphate + Orthophosphate + NAD+ <=> 3-Phospho-D-glyceroyl phosphate + NADH + H+ (R01061, EC 1.2.1.12). Catalysed by glyceraldehyde 3-phosphate dehydrogenase (phosphorylating): Krad_2931.
7. 3-Phospho-D-glyceroyl phosphate <=> 3-Phospho-D-glycerate. ATP + 3-Phospho-D-glycerate <=> ADP + 3-Phospho-D-glyceroyl phosphate (R01512, EC 2.7.2.3). Catalysed by phosphoglycerate kinase: Krad_2930.
8. 3-Phospho-D-glycerate <=> 2-Phospho-D-glycerate. 2-Phospho-D-glycerate <=> 3-Phospho-D-glycerate (R01518, EC 5.4.2.11). Catalysed by 2,3-bisphosphoglycerate-dependent phosphoglycerate mutase: Krad_0891.
9. 2-Phospho-D-glycerate <=> Phosphoenolpyruvate. 2-Phospho-D-glycerate <=> Phosphoenolpyruvate + H2O (R00658, EC 4.2.1.11). Catalysed by enolase 1/2/3: Krad_1073.
10. Phosphoenolpyruvate => Pyruvate. ATP + Pyruvate <=> ADP + Phosphoenolpyruvate (R00200, EC 2.7.1.40). Catalysed by pyruvate kinase: Krad_2959.

Citrate cycle (TCA cycle, Krebs cycle) (module M00009, complete in this genome):
1. Acetyl-CoA + Oxaloacetate <=> Citrate. Citrate + CoA <=> Acetyl-CoA + H2O + Oxaloacetate (R00351, EC 2.3.3.1, 2.3.3.5). Catalysed by citrate synthase: Krad_1140; 2-methylcitrate synthase: Krad_0109.
2. Citrate => Isocitrate. Citrate <=> cis-Aconitate + H2O (R01325, EC 4.2.1.3). Catalysed by aconitate hydratase A / 2-methylisocitrate dehydratase: Krad_1566. Then: Isocitrate <=> cis-Aconitate + H2O (R01900, EC 4.2.1.3). Catalysed by aconitate hydratase A / 2-methylisocitrate dehydratase: Krad_1566. Alternatively: Citrate <=> Isocitrate (R01324, EC 4.2.1.3). Catalysed by aconitate hydratase A / 2-methylisocitrate dehydratase: Krad_1566.
3. Isocitrate => 2-Oxoglutarate. Isocitrate + NADP+ <=> Oxalosuccinate + NADPH + H+ (R01899, EC 1.1.1.42). Catalysed by isocitrate dehydrogenase: Krad_3988. Then: Oxalosuccinate <=> 2-Oxoglutarate + CO2 (R00268, EC 1.1.1.42). Catalysed by isocitrate dehydrogenase: Krad_3988. Alternatively: Isocitrate + NADP+ <=> 2-Oxoglutarate + CO2 + NADPH + H+ (R00267, EC 1.1.1.42). Catalysed by isocitrate dehydrogenase: Krad_3988.
4. 2-Oxoglutarate + Enzyme N6-(lipoyl)lysine => [Dihydrolipoyllysine-residue succinyltransferase] S-succinyldihydrolipoyllysine. 2-Oxoglutarate + Thiamin diphosphate <=> 3-Carboxy-1-hydroxypropyl-ThPP + CO2 (R00621, EC 1.2.4.2). Catalysed by multifunctional 2-oxoglutarate metabolism enzyme: Krad_1228. Then: 3-Carboxy-1-hydroxypropyl-ThPP + Enzyme N6-(lipoyl)lysine <=> [Dihydrolipoyllysine-residue succinyltransferase] S-succinyldihydrolipoyllysine + Thiamin diphosphate (R03316, EC 1.2.4.2). Catalysed by multifunctional 2-oxoglutarate metabolism enzyme: Krad_1228. Alternatively: 2-Oxoglutarate + Enzyme N6-(lipoyl)lysine <=> [Dihydrolipoyllysine-residue succinyltransferase] S-succinyldihydrolipoyllysine + CO2 (R01700, EC 1.2.4.2). Catalysed by multifunctional 2-oxoglutarate metabolism enzyme: Krad_1228.
5. [Dihydrolipoyllysine-residue succinyltransferase] S-succinyldihydrolipoyllysine => Succinyl-CoA + Enzyme N6-(dihydrolipoyl)lysine. Succinyl-CoA + Enzyme N6-(dihydrolipoyl)lysine <=> CoA + [Dihydrolipoyllysine-residue succinyltransferase] S-succinyldihydrolipoyllysine (R02570, EC 2.3.1.61). Catalysed by multifunctional 2-oxoglutarate metabolism enzyme: Krad_1228.
6. Enzyme N6-(dihydrolipoyl)lysine => Enzyme N6-(lipoyl)lysine. Enzyme N6-(dihydrolipoyl)lysine + NAD+ <=> Enzyme N6-(lipoyl)lysine + NADH + H+ (R07618, EC 1.8.1.4). Catalysed by dihydrolipoyl dehydrogenase: Krad_3278.
7. Succinyl-CoA <=> Succinate. ATP + Succinate + CoA <=> ADP + Orthophosphate + Succinyl-CoA (R00405, EC 6.2.1.5). Catalysed by succinyl-CoA synthetase alpha subunit: Krad_3998; succinyl-CoA synthetase beta subunit: Krad_3999.
8. Succinate <=> Fumarate. Quinone + Succinate <=> Hydroquinone + Fumarate (R02164, EC 1.3.5.1). Catalysed by succinate dehydrogenase flavoprotein subunit: Krad_3954; succinate dehydrogenase iron-sulfur subunit: Krad_3955; succinate dehydrogenase cytochrome b subunit: Krad_3952; succinate dehydrogenase membrane anchor subunit: Krad_3953.
9. Fumarate <=> (S)-Malate. (S)-Malate <=> Fumarate + H2O (R01082, EC 4.2.1.2). Catalysed by fumarate hydratase, class II: Krad_1112.
10. (S)-Malate => Oxaloacetate. (S)-Malate + Quinone <=> Oxaloacetate + Hydroquinone (R00361, EC 1.1.5.4). Catalysed by malate dehydrogenase (quinone): Krad_3714.

Methylcitrate cycle (module M00982, complete in this genome):
1. Oxaloacetate + Propanoyl-CoA <=> 2-Methylcitrate. 2-Methylcitrate + CoA <=> Propanoyl-CoA + Oxaloacetate + H2O (R00931, EC 2.3.3.5). Catalysed by 2-methylcitrate synthase: Krad_0109.
2. 2-Methylcitrate => 2-Methyl-trans-aconitate. Reaction R11263. No gene is listed for this step.
3. 2-Methyl-trans-aconitate => (Z)-But-2-ene-1,2,3-tricarboxylate. Reaction R11264. No gene is listed for this step.
  Alternative to steps 2-3: 2-Methylcitrate => (Z)-But-2-ene-1,2,3-tricarboxylate. 2-Methylcitrate <=> (Z)-But-2-ene-1,2,3-tricarboxylate + H2O (R04424, EC 4.2.1.79). Catalysed by 2-methylcitrate dehydratase: Krad_0107.
4. (Z)-But-2-ene-1,2,3-tricarboxylate <=> (2S,3R)-3-Hydroxybutane-1,2,3-tricarboxylate. (2S,3R)-3-Hydroxybutane-1,2,3-tricarboxylate <=> (Z)-But-2-ene-1,2,3-tricarboxylate + H2O (R04425, EC 4.2.1.99). Catalysed by aconitate hydratase A / 2-methylisocitrate dehydratase: Krad_1566.
5. (2S,3R)-3-Hydroxybutane-1,2,3-tricarboxylate <=> Succinate. (2S,3R)-3-Hydroxybutane-1,2,3-tricarboxylate <=> Pyruvate + Succinate (R00409, EC 4.1.3.30). Catalysed by methylisocitrate lyase: Krad_0108.
6. Succinate <=> Fumarate. Reaction R02164 (Krad_3954, Krad_3955, Krad_3952, Krad_3953), as in step 8 of module M00009.
7. Fumarate <=> (S)-Malate. Reaction R01082 (Krad_1112), as in step 9 of module M00009.
8. (S)-Malate => Oxaloacetate. Reaction R00361 (Krad_3714), as in step 10 of module M00009.

Glycine cleavage system (module M00621, complete in this genome):
1. Glycine + Lipoylprotein <=> [Protein]-S8-aminomethyldihydrolipoyllysine + CO2 (R03425, EC 1.4.4.2). Catalysed by glycine cleavage system P protein (glycine dehydrogenase): Krad_3090.
2. [Protein]-S8-aminomethyldihydrolipoyllysine + Tetrahydrofolate <=> Dihydrolipoylprotein + 5,10-Methylenetetrahydrofolate + Ammonia (R04125, EC 2.1.2.10). Catalysed by glycine cleavage system T protein (aminomethyltransferase): Krad_4046.
3. Dihydrolipoylprotein => Lipoylprotein. Dihydrolipoylprotein + NAD+ <=> Lipoylprotein + NADH + H+ (R03815, EC 1.8.1.4). Catalysed by dihydrolipoyl dehydrogenase: Krad_3278.
4. From the substrate of step 2: Glycine + Tetrahydrofolate => Ammonia + 5,10-Methylenetetrahydrofolate. Glycine + Tetrahydrofolate + NAD+ <=> 5,10-Methylenetetrahydrofolate + Ammonia + CO2 + NADH + H+ (R01221, EC 1.4.1.27). Catalysed by glycine cleavage system P protein (glycine dehydrogenase): Krad_3090; dihydrolipoyl dehydrogenase: Krad_3278; glycine cleavage system T protein (aminomethyltransferase): Krad_4046; glycine cleavage system H protein: Krad_3097.

Serine biosynthesis, glycerate-3P => serine (module M00020, complete in this genome):
1. 3-Phospho-D-glycerate => 3-Phosphonooxypyruvate. 3-Phospho-D-glycerate + NAD+ <=> 3-Phosphonooxypyruvate + NADH + H+ (R01513, EC 1.1.1.95). Catalysed by D-3-phosphoglycerate dehydrogenase / 2-oxoglutarate reductase: Krad_1513.
2. 3-Phosphonooxypyruvate => O-Phospho-L-serine. O-Phospho-L-serine + 2-Oxoglutarate <=> 3-Phosphonooxypyruvate + L-Glutamate (R04173, EC 2.6.1.52). Catalysed by phosphoserine aminotransferase: Krad_3591.
3. O-Phospho-L-serine => L-Serine. O-Phospho-L-serine + H2O <=> L-Serine + Orthophosphate (R00582, EC 3.1.3.3). Catalysed by phosphoserine phosphatase: Krad_2903.

Cysteine biosynthesis, serine => cysteine (module M00021, complete in this genome):
1. L-Serine => O-Acetyl-L-serine. L-Serine + Acetyl-CoA <=> O-Acetyl-L-serine + CoA (R00586, EC 2.3.1.30). Catalysed by serine O-acetyltransferase: Krad_0561.
2. O-Acetyl-L-serine + Hydrogen sulfide => L-Cysteine. O-Acetyl-L-serine + Hydrogen sulfide <=> L-Cysteine + Acetate (R00897, EC 2.5.1.47). Catalysed by cysteine synthase: Krad_3301.

Phosphate acetyltransferase-acetate kinase pathway, acetyl-CoA => acetate (module M00579, complete in this genome):
1. Acetyl-CoA <=> Acetyl phosphate. Acetyl-CoA + Orthophosphate <=> CoA + Acetyl phosphate (R00230, EC 2.3.1.8). Catalysed by phosphate acetyltransferase: Krad_0857.
2. Acetyl phosphate <=> Acetate. ATP + Acetate <=> ADP + Acetyl phosphate (R00315, EC 2.7.2.1). Catalysed by acetate kinase: Krad_0856.

Reductive pentose phosphate cycle (Calvin cycle) (module M00165, partly present):
1. CO2 + D-Ribulose 1,5-bisphosphate => 3-Phospho-D-glycerate. Reaction R00024. No gene is listed for this step.
2. 3-Phospho-D-glycerate <=> 3-Phospho-D-glyceroyl phosphate. Reaction R01512 (Krad_2930), as in step 7 of module M00001.
3. 3-Phospho-D-glyceroyl phosphate <=> D-Glyceraldehyde 3-phosphate. Reaction R01061 (Krad_2931), as in step 6 of module M00001.
4. D-Glyceraldehyde 3-phosphate <=> Glycerone phosphate. Reaction R01015 (Krad_2929), as in step 5 of module M00001.
5. D-Glyceraldehyde 3-phosphate + Glycerone phosphate <=> D-Fructose 1,6-bisphosphate. Reaction R01068 (Krad_2157, Krad_4124), as in step 4 of module M00001.
6. D-Fructose 1,6-bisphosphate => D-Fructose 6-phosphate. D-Fructose 1,6-bisphosphate + H2O <=> D-Fructose 6-phosphate + Orthophosphate (R00762, EC 3.1.3.11). Catalysed by fructose-1,6-bisphosphatase II: Krad_1119, Krad_2483.
7. D-Fructose 6-phosphate + D-Glyceraldehyde 3-phosphate <=> D-Erythrose 4-phosphate + D-Xylulose 5-phosphate. Reaction R01067 (Krad_2922), as in step 8 of module M00004.
8. D-Erythrose 4-phosphate + Glycerone phosphate => Sedoheptulose 1,7-bisphosphate. Sedoheptulose 1,7-bisphosphate <=> Glycerone phosphate + D-Erythrose 4-phosphate (R01829, EC 4.1.2.13). Catalysed by fructose-bisphosphate aldolase, class II: Krad_2157, Krad_4124.
9. From the product of step 7: D-Erythrose 4-phosphate + D-Fructose 6-phosphate <=> Sedoheptulose 7-phosphate + D-Glyceraldehyde 3-phosphate. Reaction R08575 (Krad_2923), as in step 7 of module M00004.
10. From the product of step 8: Sedoheptulose 1,7-bisphosphate => Sedoheptulose 7-phosphate. Reaction R01845. No gene is listed for this step.
11. Sedoheptulose 7-phosphate + D-Glyceraldehyde 3-phosphate <=> D-Ribose 5-phosphate + D-Xylulose 5-phosphate. Reaction R01641 (Krad_2922), as in step 6 of module M00004.
12. D-Ribose 5-phosphate <=> D-Ribulose 5-phosphate. Reaction R01056 (Krad_1918, Krad_3522, Krad_4226), as in step 5 of module M00004.
13. From the product of step 11: D-Xylulose 5-phosphate <=> D-Ribulose 5-phosphate. Reaction R01529 (Krad_2980), as in step 4 of module M00004.
14. D-Ribulose 5-phosphate => D-Ribulose 1,5-bisphosphate. Reaction R01523. No gene is listed for this step.

Semi-phosphorylative Entner-Doudoroff pathway, gluconate => glycerate-3P (module M00308, partly present):
1. D-Gluconic acid => 2-Dehydro-3-deoxy-D-gluconate. Reaction R01538. No gene is listed for this step.
2. 2-Dehydro-3-deoxy-D-gluconate => 2-Dehydro-3-deoxy-6-phospho-D-gluconate. ATP + 2-Dehydro-3-deoxy-D-gluconate <=> ADP + 2-Dehydro-3-deoxy-6-phospho-D-gluconate (R01541, EC 2.7.1.45). Catalysed by 2-dehydro-3-deoxygluconokinase: Krad_0202.
3. 2-Dehydro-3-deoxy-6-phospho-D-gluconate <=> D-Glyceraldehyde 3-phosphate + Pyruvate (R05605, EC 4.1.2.14). Catalysed by 2-dehydro-3-deoxyphosphogluconate aldolase / (4S)-4-hydroxy-2-oxoglutarate aldolase: Krad_0201, Krad_2133.
4. D-Glyceraldehyde 3-phosphate <=> 3-Phospho-D-glyceroyl phosphate. Reaction R01061 (Krad_2931), as in step 6 of module M00001.
5. 3-Phospho-D-glyceroyl phosphate <=> 3-Phospho-D-glycerate. Reaction R01512 (Krad_2930), as in step 7 of module M00001.

Further reactions:
  Acetyl-CoA => Malonyl-CoA. ATP + Acetyl-CoA + HCO3- <=> ADP + Orthophosphate + Malonyl-CoA (R00742, EC 6.4.1.2). Catalysed by acetyl-CoA/propionyl-CoA/long-chain acyl-CoA carboxylase, biotin carboxylase, biotin carboxyl carrier protein: Krad_0532, Krad_3912.
  Propanoyl-CoA => (S)-Methylmalonyl-CoA. ATP + Propanoyl-CoA + HCO3- <=> ADP + Orthophosphate + (S)-Methylmalonyl-CoA (R01859, EC 6.4.1.3). Catalysed by acetyl-CoA/propionyl-CoA/long-chain acyl-CoA carboxylase, biotin carboxylase, biotin carboxyl carrier protein: Krad_0532, Krad_3912; propionyl-CoA/long-chain acyl-CoA carboxylase carboxyl transferase subunit: Krad_3989; acyl-CoA carboxylase epsilon subunit: Krad_3990.
  Acetoacetyl-CoA <=> Acetyl-CoA. 2 Acetyl-CoA <=> CoA + Acetoacetyl-CoA (R00238, EC 2.3.1.9). Catalysed by acetyl-CoA C-acetyltransferase: Krad_4028.
  Pyruvate => Phosphoenolpyruvate. ATP + Pyruvate + H2O <=> AMP + Phosphoenolpyruvate + Orthophosphate (R00199, EC 2.7.9.2). Catalysed by pyruvate, water dikinase: Krad_2434.
  Phosphoenolpyruvate => Oxaloacetate. Orthophosphate + Oxaloacetate <=> H2O + Phosphoenolpyruvate + CO2 (R00345, EC 4.1.1.31). Catalysed by phosphoenolpyruvate carboxylase: Krad_3372.
  Hydrogen peroxide => Oxygen. 2 Hydrogen peroxide <=> Oxygen + 2 H2O (R00009, EC 1.11.1.6). Catalysed by catalase: Krad_0865.
  Glycine => L-Serine. 5,10-Methylenetetrahydrofolate + Glycine + H2O <=> Tetrahydrofolate + L-Serine (R00945, EC 2.1.2.1). Catalysed by glycine hydroxymethyltransferase: Krad_3981.
  5,10-Methylenetetrahydromethanopterin => 5-Methyl-5,6,7,8-tetrahydromethanopterin. 5,10-Methylenetetrahydromethanopterin + Reduced coenzyme F420 <=> 5-Methyl-5,6,7,8-tetrahydromethanopterin + Coenzyme F420 (R04464, EC 1.5.98.2). Catalysed by 5,10-methylenetetrahydromethanopterin reductase: Krad_3725.
  Acetate => Acetyl-CoA. ATP + Acetate + CoA <=> AMP + Diphosphate + Acetyl-CoA (R00235, EC 6.2.1.1). Catalysed by acetyl-CoA synthetase: Krad_0415, Krad_3488.
  10-Formyltetrahydrofolate => 5,10-Methenyltetrahydrofolate. 5,10-Methenyltetrahydrofolate + H2O <=> 10-Formyltetrahydrofolate + H+ (R01655, EC 3.5.4.9). Catalysed by methylenetetrahydrofolate dehydrogenase (NADP+) / methenyltetrahydrofolate cyclohydrolase: Krad_3980.
  5,10-Methenyltetrahydrofolate => 5,10-Methylenetetrahydrofolate. 5,10-Methylenetetrahydrofolate + NADP+ <=> 5,10-Methenyltetrahydrofolate + NADPH (R01220, EC 1.5.1.5). Catalysed by methylenetetrahydrofolate dehydrogenase (NADP+) / methenyltetrahydrofolate cyclohydrolase: Krad_3980.
  5,10-Methylenetetrahydrofolate => 5-Methyltetrahydrofolate. 5-Methyltetrahydrofolate + NAD+ <=> 5,10-Methylenetetrahydrofolate + NADH + H+ (R07168, EC 1.5.1.54). Catalysed by methylenetetrahydrofolate reductase (NADH): Krad_0936, Krad_1170.
  Propanoyl-CoA => Propenoyl-CoA. Propanoyl-CoA + Oxygen <=> Propenoyl-CoA + Hydrogen peroxide (R12356, EC 1.3.3.6). Catalysed by acyl-CoA oxidase: Krad_4030.
  3-Oxopropanoate => Acetyl-CoA. 3-Oxopropanoate + CoA + NAD+ <=> Acetyl-CoA + CO2 + NADH + H+ (R00705, EC 1.2.1.18, 1.2.1.27). Catalysed by malonate-semialdehyde dehydrogenase (acetylating) / methylmalonate-semialdehyde dehydrogenase: Krad_1095.
  3-Oxopropanoate => Acetyl-CoA. 3-Oxopropanoate + CoA + NADP+ <=> Acetyl-CoA + CO2 + NADPH + H+ (R00706, EC 1.2.1.18). Catalysed by malonate-semialdehyde dehydrogenase (acetylating) / methylmalonate-semialdehyde dehydrogenase: Krad_1095.
  Glycerone => Glycerone phosphate. ATP + Glycerone <=> ADP + Glycerone phosphate (R01011, EC 2.7.1.29). Catalysed by triose/dihydroxyacetone kinase / FAD-AMP lyase (cyclizing): Krad_4000.
  D-Ribose 5-phosphate <=> 5-Phospho-alpha-D-ribose 1-diphosphate. ATP + D-Ribose 5-phosphate <=> AMP + 5-Phospho-alpha-D-ribose 1-diphosphate (R01049, EC 2.7.6.1). Catalysed by ribose-phosphate pyrophosphokinase: Krad_0165, Krad_1052.
  (S)-Malate <=> Acetyl-CoA + Glyoxylate. (S)-Malate + CoA <=> Acetyl-CoA + H2O + Glyoxylate (R00472, EC 2.3.3.9). Catalysed by malate synthase: Krad_2227.
  Pyruvate => Acetyl-CoA. Pyruvate + CoA + NAD+ <=> Acetyl-CoA + CO2 + NADH + H+ (R00209, EC 1.2.1.104). Catalysed by pyruvate dehydrogenase E1 component: Krad_3340; dihydrolipoyl dehydrogenase: Krad_3278; pyruvate dehydrogenase E2 component (dihydrolipoyllysine-residue acetyltransferase): Krad_3279.
  Butanoyl-CoA => Crotonoyl-CoA. Butanoyl-CoA + FAD <=> FADH2 + Crotonoyl-CoA (R01175, EC 1.3.3.6). Catalysed by acyl-CoA oxidase: Krad_4030.
  (S)-3-Hydroxybutanoyl-CoA <=> Acetoacetyl-CoA. (S)-3-Hydroxybutanoyl-CoA + NADP+ <=> Acetoacetyl-CoA + NADPH + H+ (R01976, EC 1.1.1.157). Catalysed by 3-hydroxybutyryl-CoA dehydrogenase: Krad_1916.
  2-Oxoglutarate => Succinyl-CoA. 2-Oxoglutarate + CoA + NAD+ <=> Succinyl-CoA + CO2 + NADH + H+ (R08549, EC 1.2.1.105). Catalysed by dihydrolipoyl dehydrogenase: Krad_3278; multifunctional 2-oxoglutarate metabolism enzyme: Krad_1228.
  alpha-D-Glucose 6-phosphate <=> beta-D-Fructose 6-phosphate (R02740, EC 5.3.1.9). Catalysed by glucose-6-phosphate isomerase: Krad_1463.
  L-Serine => Ammonia + Pyruvate. L-Serine <=> Pyruvate + Ammonia (R00220, EC 4.3.1.17, 4.3.1.19). Catalysed by L-serine dehydratase: Krad_4045; threonine dehydratase: Krad_0061, Krad_3353.
  Formate => CO2. Formate + NAD+ <=> H+ + CO2 + NADH (R00519, EC 1.17.1.9). Catalysed by formate dehydrogenase major subunit: Krad_1601, Krad_1602; formate dehydrogenase iron-sulfur subunit: Krad_1603.
  D-Gluconic acid => 6-Phospho-D-gluconate. ATP + D-Gluconic acid <=> ADP + 6-Phospho-D-gluconate (R01737, EC 2.7.1.12). Catalysed by gluconokinase: Krad_0597; gluconokinase: Krad_3895.
  Formaldehyde => Formate. Formaldehyde + NAD+ + H2O <=> Formate + NADH + H+ (R00604, EC 1.2.1.46). Catalysed by glutathione-independent formaldehyde dehydrogenase: Krad_1474, Krad_3959.
  Formaldehyde => Formate. S-(Hydroxymethyl)glutathione + NAD+ <=> S-Formylglutathione + NADH + H+ (R06983, EC 1.1.1.284). Catalysed by S-(hydroxymethyl)glutathione dehydrogenase / alcohol dehydrogenase: Krad_1793, Krad_2224.
  D-Glucono-1,5-lactone => D-Gluconic acid. D-Glucono-1,5-lactone + H2O <=> D-Gluconic acid (R01519, EC 3.1.1.17). Catalysed by gluconolactonase: Krad_1491.

Modules complete in this genome:
  Serine biosynthesis, glycerate-3P => serine (M00020)
  Cysteine biosynthesis, serine => cysteine (M00021)
  Citrate cycle, first carbon oxidation, oxaloacetate => 2-oxoglutarate (M00010)
  Citrate cycle, second carbon oxidation, 2-oxoglutarate => oxaloacetate (M00011)
  Glycolysis, core module involving three-carbon compounds (M00002)
  Pentose phosphate pathway (Pentose phosphate cycle) (M00004)
  PRPP biosynthesis, ribose-5P => PRPP (M00005)
  Pentose phosphate pathway, oxidative phase, glucose-6P => ribulose-5P (M00006)
  Glycolysis (Embden-Meyerhof pathway), glucose => pyruvate (M00001)
  Pentose phosphate pathway, non-oxidative phase, fructose-6P => ribose-5P (M00007)
  Citrate cycle (TCA cycle, Krebs cycle) (M00009)
  Glycine cleavage system (M00621)
  Phosphate acetyltransferase-acetate kinase pathway, acetyl-CoA => acetate (M00579)
  Pyruvate oxidation, pyruvate => acetyl-CoA (M00307)
  Methylcitrate cycle (M00982)
